One subsystem of blankName (JBiaggi/GECKO), a genome-scale metabolic model of Yarrowia lipolytica CLIB122: 22 reactions and 9 genes.

- glutathione [cytoplasm] ⇌ glutathione [vacuole]. glutathione transport, encoded by YALI0E25069g or YALI0F12089g. Closed in the default model.
- glycogen [cytoplasm] → glycogen [vacuole]. glycogen vacuolar 'transport' via autophagy, no gene assigned. Closed in the default model.
- D-glucose [cytoplasm] ⇌ D-glucose [vacuole]. glucose transport, vacuolar, no gene assigned. Closed in the default model.
- phosphate [cytoplasm] ⇌ phosphate [vacuole]. phosphate transport, no gene assigned. Closed in the default model.
- trehalose [cytoplasm] ⇌ trehalose [vacuole]. trehalose vacuolar transport, no gene assigned. Closed in the default model.
- H2O [cytoplasm] ⇌ H2O [vacuole]. water diffusion, no gene assigned. Closed in the default model.
- L-asparagine [cytoplasm] + H+_p+1 [vacuole] → H+_p+1 [cytoplasm] + L-asparagine [vacuole]. L-asparagine transport, encoded by YALI0F30063g. Closed in the default model.
- putrescine [cytoplasm] + H+_p+1 [vacuole] ⇌ H+_p+1 [cytoplasm] + putrescine [vacuole]. putrescine transport, encoded by YALI0A15576g or YALI0F07062g. Closed in the default model.
- spermidine [cytoplasm] + H+_p+1 [vacuole] ⇌ H+_p+1 [cytoplasm] + spermidine [vacuole]. spermidine transport, encoded by YALI0A15576g or YALI0F07062g. Closed in the default model.
- spermine [cytoplasm] + H+_p+1 [vacuole] ⇌ H+_p+1 [cytoplasm] + spermine [vacuole]. spermine transport, encoded by YALI0B21142g or YALI0A15576g or YALI0F07062g. Closed in the default model.
- H+_p+1 [cytoplasm] ⇌ H+_p+1 [vacuole]. H+ diffusion, no gene assigned. Closed in the default model.
- H+_p+1 [vacuole] + L-asparagine [vacuole] → H+_p+1 [cytoplasm] + L-asparagine [cytoplasm]. L-aspartate transport, encoded by YALI0E10637g. Closed in the default model.
- H+_p+1 [vacuole] + L-aspartate [vacuole] → H+_p+1 [cytoplasm] + L-aspartate [cytoplasm]. L-aspartate transport, encoded by YALI0D11836g. Closed in the default model.
- H+_p+1 [vacuole] + L-glutamate [vacuole] → H+_p+1 [cytoplasm] + L-glutamate [cytoplasm]. L-glutamate transport, encoded by YALI0D11836g. Closed in the default model.
- L-glutamine [cytoplasm] + H+_p+1 [vacuole] → H+_p+1 [cytoplasm] + L-glutamine [vacuole]. L-glutamine transport, encoded by YALI0F30063g. Closed in the default model.
- H+_p+1 [vacuole] + L-glutamine [vacuole] → H+_p+1 [cytoplasm] + L-glutamine [cytoplasm]. L-glutamine transport, encoded by YALI0E10637g. Closed in the default model.
- L-isoleucine [cytoplasm] + H+_p+1 [vacuole] → H+_p+1 [cytoplasm] + L-isoleucine [vacuole]. L-isoleucine transport, encoded by YALI0F30063g.
- H+_p+1 [vacuole] + L-isoleucine [vacuole] → H+_p+1 [cytoplasm] + L-isoleucine [cytoplasm]. L-isoleucine transport, encoded by YALI0E10637g. Closed in the default model.
- L-leucine [cytoplasm] + H+_p+1 [vacuole] → H+_p+1 [cytoplasm] + L-leucine [vacuole]. L-leucine transport, vacuoluar, encoded by YALI0F30063g. Closed in the default model.
- H+_p+1 [vacuole] + L-leucine [vacuole] → H+_p+1 [cytoplasm] + L-leucine [cytoplasm]. L-leucine transport, vacuoluar, encoded by YALI0E10637g. Closed in the default model.
- L-tyrosine [cytoplasm] + H+_p+1 [vacuole] → H+_p+1 [cytoplasm] + L-tyrosine [vacuole]. L-tyrosine transport, encoded by YALI0E18095g or YALI0F30063g. Closed in the default model.
- H+_p+1 [vacuole] + L-tyrosine [vacuole] → H+_p+1 [cytoplasm] + L-tyrosine [cytoplasm]. L-tyrosine transport, encoded by YALI0E10637g. Closed in the default model.

Genes: YALI0E25069g, YALI0F12089g, YALI0F30063g, YALI0E10637g, YALI0D11836g, YALI0E18095g, YALI0A15576g, YALI0F07062g, YALI0B21142g

Subsystem: Transport, vacuole